Roseibacterium-elongatum (paromita98/RECONSTRUCTION-OF-GENOME-SCALE-METABOLIC-MODEL): glutathione-mediated detoxification I
Organism: Roseicyclus elongatus
8 reactions and 2 genes.

- H2O + GSH → L-Glutamate + Cys-Gly in the cytosol. glutathione gamma-glutamylaminopeptidase (EC 3.4.19.13), no gene assigned.
- H2O + L-Cysteine → H+ + Pyruvate + NH3 + H2S in the cytosol. L-Cysteine hydrogen-sulfide-lyase (deaminating; pyruvate-forming) (EC 4.4.1.1, 4.2.1.15), encoded by NZ_CP004372_1_2791937_2793049 or NZ_CP004372_1_3194951_3193794.
- H2O + L-Cystine ⇌ Pyruvate + NH3 + Thiocysteine in the cytosol. L-Cystine L-Cysteine-lyase (deaminating) (EC 4.4.1.1, 4.2.1.15), encoded by NZ_CP004372_1_2791937_2793049 or NZ_CP004372_1_3194951_3193794.
- H2O + Cystathionine → Pyruvate + NH3 + Homocysteine in the cytosol. Cystathionine L-homocysteine-lyase (deaminating) (EC 4.4.1.13, 4.4.1.6, 4.4.1.8), no gene assigned.
- H2O + Selenocystathionine → Pyruvate + NH3 + Selenohomocysteine in the cytosol. Selenocystathionine L-homocysteine-lyase (deaminating) (EC 4.4.1.13, 4.4.1.6, 4.4.1.8), no gene assigned.
- H2O + H+ + S-Alkyl-L-cysteine → Pyruvate + NH3 + Alkyl thiol in the cytosol. S-Alkyl-L-cysteine alkylthiol-lyase (deaminating) (EC 4.4.1.13, 4.4.1.6, 4.4.1.8), no gene assigned.
- H2O + H+ + S-Aryl-L-cysteine → Pyruvate + NH3 + RSH in the cytosol. RS-CH2-CH(NH3+)COO- thiol-lyase (deaminating) (EC 4.4.1.13, 4.4.1.6, 4.4.1.8), no gene assigned.
- H2O + (2R)-2-azaniumyl-4-{[(2R)-2-azaniumyl-2-carboxylatoethyl]sulfanyl}butanoate → Pyruvate + NH3 + Homocysteine in the cytosol. L-cystathionine L-homocysteine-lyase (deaminating; pyruvate-forming) (EC 4.4.1.13, 4.4.1.6, 4.4.1.8), no gene assigned.